Exchange and demand reactions in Escherichia coli str. K-12 substr. MG1655
Subsystem of E_coli_iJO1366_cytosolic_SCC (ankueken/SCC), a genome-scale metabolic model of Escherichia coli str. K-12 substr. MG1655. It holds 602 reactions.

Boundary reactions, cytosol, leaves the system: p-Cresol; 5'-deoxyribose; Aminoacetaldehyde; S-Adenosyl-4-methylthio-2-oxobutanoate; (2R,4S)-2-methyl-2,3,3,4-tetrahydroxytetrahydrofuran; Oxamate.
Boundary reactions, extracellular space, leaves the system: (R)-Propane-1,2-diol; (S)-Propane-1,2-diol; 1,4-alpha-D-glucan; 1,5-Diaminopentane; 2',3'-Cyclic AMP; 2',3'-Cyclic CMP; 2',3'-Cyclic GMP; 2',3'-Cyclic UMP; 2,3-diaminopropionate; meso-2,6-Diaminoheptanedioate; 2-Dehydro-3-deoxy-D-gluconate; 3,4-Dihydroxyphenylacetaldehyde; 3'-AMP; 3'-cmp; 3'-GMP; 3-hydroxycinnamic acid; 3-Hydroxypropanoate; 3-(3-hydroxy-phenyl)propionate; 3'-UMP; 4-Aminobutanoate; 4-Hydroxyphenylacetaldehyde; 5-Dehydro-D-gluconate; 5-Methylthio-D-ribose; L-alanine-D-glutamate; L-alanine-D-glutamate-meso-2,6-diaminoheptanedioate; L-alanine-D-glutamate-meso-2,6-diaminoheptanedioate-D-alanine; L-alanine-L-glutamate; Acetate; Acetoacetate; Acetaldehyde; N-Acetyl-D-galactosamine; N-Acetyl-D-galactosamine 1-phosphate; N-Acetyl-D-glucosamine; N-Acetyl-D-glucosamine 1-phosphate; N-Acetyl-D-mannosamine; N-Acetylmuramate; N-Acetylneuraminate; 4-Amino-4-deoxy-L-arabinose modified core oligosaccharide lipid A; O-Acetyl-L-serine; Adenine; Adenosine; Adenosylcobalamin; Agmatine; 2-Oxoglutarate; beta-Alanine; D-Alanine; L-Alanine; D-Alanyl-D-alanine; D-Allose; Allantoin; AMP; N-Acetyl-D-glucosamine(anhydrous)N-Acetylmuramic acid; L-Arabinose; aerobactin minus Fe3; Aerobactin; L-Arginine; L-Ascorbate; L-Asparagine; L-Aspartate; Biotin; Butyrate (n-C4:0); butanesulfonate; Calcium; Cob(I)alamin; Cys-Gly; Choline; N,N'-diacetylchitobiose; Citrate; Chloride; CMP; CO2; Co2+; core oligosaccharide lipid A; core oligosaccharide lipid A diphosphate; coprogen; coprogen unloaded (no Fe(III)); Cytosine; Cu+; Cu2+; Hydrogen cyanide; Cyanate; D-Cysteine; L-Cysteine; Cytidine; Deoxyadenosine; dAMP; Decanoate (n-C10:0); dCMP; Deoxycytidine; Dodecanoate (n-C12:0); dGMP; Deoxyguanosine; Dihydroxyacetone; dIMP; Deoxyinosine; Dimethyl sulfide; Dimethyl sulfoxide; Dopamine; dTMP; dUMP; Deoxyuridine; (enterobacterial common antigen)x4 core oligosaccharide lipid A; phosphoethanolamine KDO(2)-lipid (A); Enterochelin; Ethanolamine; ethanesulfonate; Ethanol; D-Fructose 6-phosphate; Formaldehyde; Fe2+; Fe3+; Fe(III)dicitrate; ferric 2,3-dihydroxybenzoylserine; Fe(III)hydroxamate; Fe(III)hydoxamate, unloaded; Ferrichrome; Ferrichrome minus Fe(III); Fe-enterobactin; ferroxamine; ferroxamine minus Fe(3); Formate; D-Fructose; fructoselysine; D-Fructuronate; L-Fucose; Fumarate; D-Glucose 1-phosphate; sn-Glycero-3-phosphocholine; sn-Glycero-3-phosphoethanolamine; Glycerophosphoglycerol; sn-Glycero-3-phospho-1-inositol; Glycerophosphoserine; D-Glucose 6-phosphate; D-Galactose; beta D-Galactose; alpha-D-Galactose 1-phosphate; D-Galactarate; D-Galactonate; L-Galactonate; Galactitol; D-Galacturonate; D-Glucosamine; D-Glucosamine 6-phosphate; GDP; D-Glucose; D-Gluconate; D-Glucarate; D-Glucuronate; D-Glucuronate 1-phosphate; L-Glutamine.
Boundary reactions, extracellular space, leaves the system: L-Glutamate; Glycine; D-Glyceraldehyde; Glycerol; (R)-Glycerate; Glycerol 2-phosphate; Glycerol 3-phosphate; Glycolate; GMP; Guanosine; Reduced glutathione; GTP; Guanine; H+; H2; H2O; Hydrogen peroxide; Hydrogen sulfide; hepta-acylated core oligosaccharide lipid A (E. coli); hepta-acylated KDO(2)-lipid (A); Hexadecanoate (n-C16:0); Hexadecenoate (n-C16:1); L-Histidine; L-Homoserine; Hexanoate (n-C6:0); Hypoxanthine; L-Idonate; L-Isoleucine; IMP; Indole; myo-Inositol; Inosine; Isethionic acid; potassium; KDO(2)-lipid IV(A); D-Lactate; L-Lactate; Lactose; L-Leucine; KDO(2)-lipid (A); cold adapted KDO(2)-lipid (A); Lipoate; L-Lysine; L-Lyxose; D-Malate; L-Malate; Maltose; Maltohexaose; Maltopentaose; Maltotriose; Maltotetraose; D-Mannose; D-Mannose 6-phosphate; 2(alpha-D-Mannosyl)-D-glycerate; Melibiose; Methanol; L-Methionine; L-methionine-R-sulfoxide; L-Methionine Sulfoxide; magnesium; myo-Inositol hexakisphosphate; S-Methyl-L-methionine; Mn2+; D-Mannitol; Molybdate; methanesulfonate; Nitrous oxide; Nicotinate; Ammonium; nickel; NMN; Nitric oxide; Nitrite; Nitrate; O2; octadecanoate (n-C18:0); octadecenoate (n-C18:1); octanoate (n-C8:0); Ornithine; Orotate; Phenylacetaldehyde; Phenethylamine; L-Phenylalanine; Protoheme; Phosphate; (R)-Pantothenate; Propionate (n-C3:0); Propanal; Phenylpropanoate; Phosphonate; L-Proline; L-Prolinylglycine; psicoselysine; O-Phospho-L-serine; Putrescine; Pyridoxamine; Pyridoxal; Pyridoxine; Pyruvate; Quinate; alpha-D-Ribose 5-phosphate; D-Ribose; L-Rhamnose; D-Sorbitol; D-Serine; L-Serine; Shikimate; Sulfite; Sulfate; Spermidine; Succinate; Sucrose; sulfoacetate; D-tartrate; L-tartrate; Taurine; Thiocyanate; Thiamin; L-Threonine; L-Threonine O-3-phosphate; Thymine; Thymidine; trimethylamine; Trimethylamine N-oxide; Trehalose; L-Tryptophan; Thiosulfate; tetradecanoate (n-C14:0); tetradecenoate (n-C14:1); Tyramine; L-Tyrosine; Phosphotyrosine; UDP-N-acetyl-D-glucosamine; UDP-N-acetyl-D-galactosamine; UDPglucose; UDPgalactose; UDP-D-glucuronate; UMP; Uracil; Urea; Uridine; L-Valine; Xanthine; Xanthosine 5'-phosphate; Xanthosine; D-Xylose; L-Xylulose; Zinc.
Boundary reactions, extracellular space, enters the system: (R)-Propane-1,2-diol; (S)-Propane-1,2-diol; 1,4-alpha-D-glucan; 1,5-Diaminopentane; 2',3'-Cyclic AMP; 2',3'-Cyclic CMP; 2',3'-Cyclic GMP; 2',3'-Cyclic UMP; 2,3-diaminopropionate; meso-2,6-Diaminoheptanedioate; 2-Dehydro-3-deoxy-D-gluconate; 3,4-Dihydroxyphenylacetaldehyde; 3'-AMP; 3'-cmp; 3'-GMP; 3-hydroxycinnamic acid; 3-Hydroxypropanoate; 3-(3-hydroxy-phenyl)propionate; 3'-UMP; 4-Aminobutanoate; 4-Hydroxyphenylacetaldehyde; 5-Dehydro-D-gluconate; 5-Methylthio-D-ribose; L-alanine-D-glutamate; L-alanine-D-glutamate-meso-2,6-diaminoheptanedioate; L-alanine-D-glutamate-meso-2,6-diaminoheptanedioate-D-alanine; L-alanine-L-glutamate; Acetate; Acetoacetate; Acetaldehyde; N-Acetyl-D-galactosamine; N-Acetyl-D-galactosamine 1-phosphate; N-Acetyl-D-glucosamine; N-Acetyl-D-glucosamine 1-phosphate; N-Acetyl-D-mannosamine; N-Acetylmuramate; N-Acetylneuraminate; 4-Amino-4-deoxy-L-arabinose modified core oligosaccharide lipid A; O-Acetyl-L-serine; Adenine; Adenosine; Adenosylcobalamin; Agmatine; 2-Oxoglutarate; beta-Alanine; D-Alanine; L-Alanine; D-Alanyl-D-alanine; D-Allose; Allantoin; AMP; N-Acetyl-D-glucosamine(anhydrous)N-Acetylmuramic acid; L-Arabinose; aerobactin minus Fe3; Aerobactin; L-Arginine; L-Ascorbate; L-Asparagine; L-Aspartate; Biotin; Butyrate (n-C4:0); butanesulfonate; Calcium; Cob(I)alamin; Cys-Gly; Choline; N,N'-diacetylchitobiose; Citrate; Chloride; CMP; CO2; Co2+; core oligosaccharide lipid A; core oligosaccharide lipid A diphosphate; coprogen; coprogen unloaded (no Fe(III)); Cytosine; Cu+; Cu2+; Hydrogen cyanide; Cyanate; D-Cysteine; L-Cysteine; Cytidine; Deoxyadenosine; dAMP; Decanoate (n-C10:0); dCMP; Deoxycytidine; Dodecanoate (n-C12:0); dGMP; Deoxyguanosine; Dihydroxyacetone; dIMP; Deoxyinosine; Dimethyl sulfide; Dimethyl sulfoxide; Dopamine; dTMP; dUMP; Deoxyuridine; (enterobacterial common antigen)x4 core oligosaccharide lipid A; phosphoethanolamine KDO(2)-lipid (A); Enterochelin; Ethanolamine; ethanesulfonate; Ethanol; D-Fructose 6-phosphate; Formaldehyde; Fe2+; Fe3+; Fe(III)dicitrate; ferric 2,3-dihydroxybenzoylserine; Fe(III)hydroxamate; Fe(III)hydoxamate, unloaded; Ferrichrome; Ferrichrome minus Fe(III); Fe-enterobactin; ferroxamine; ferroxamine minus Fe(3); Formate; D-Fructose; fructoselysine; D-Fructuronate; L-Fucose; Fumarate; D-Glucose 1-phosphate; sn-Glycero-3-phosphocholine; sn-Glycero-3-phosphoethanolamine; Glycerophosphoglycerol; sn-Glycero-3-phospho-1-inositol; Glycerophosphoserine; D-Glucose 6-phosphate; D-Galactose; beta D-Galactose; alpha-D-Galactose 1-phosphate; D-Galactarate; D-Galactonate; L-Galactonate; Galactitol; D-Galacturonate; D-Glucosamine; D-Glucosamine 6-phosphate; GDP; D-Glucose; D-Gluconate; D-Glucarate; D-Glucuronate; D-Glucuronate 1-phosphate; L-Glutamine.
Boundary reactions, extracellular space, enters the system: L-Glutamate; Glycine; D-Glyceraldehyde; Glycerol; (R)-Glycerate; Glycerol 2-phosphate; Glycerol 3-phosphate; Glycolate; GMP; Guanosine; Reduced glutathione; GTP; Guanine; H+; H2; H2O; Hydrogen peroxide; Hydrogen sulfide; hepta-acylated core oligosaccharide lipid A (E. coli); hepta-acylated KDO(2)-lipid (A); Hexadecanoate (n-C16:0); Hexadecenoate (n-C16:1); L-Histidine; L-Homoserine; Hexanoate (n-C6:0); Hypoxanthine; L-Idonate; L-Isoleucine; IMP; Indole; myo-Inositol; Inosine; Isethionic acid; potassium; KDO(2)-lipid IV(A); D-Lactate; L-Lactate; Lactose; L-Leucine; KDO(2)-lipid (A); cold adapted KDO(2)-lipid (A); Lipoate; L-Lysine; L-Lyxose; D-Malate; L-Malate; Maltose; Maltohexaose; Maltopentaose; Maltotriose; Maltotetraose; D-Mannose; D-Mannose 6-phosphate; 2(alpha-D-Mannosyl)-D-glycerate; Melibiose; Methanol; L-Methionine; L-methionine-R-sulfoxide; L-Methionine Sulfoxide; magnesium; myo-Inositol hexakisphosphate; S-Methyl-L-methionine; Mn2+; D-Mannitol; Molybdate; methanesulfonate; Nitrous oxide; Nicotinate; Ammonium; nickel; NMN; Nitric oxide; Nitrite; Nitrate; O2; octadecanoate (n-C18:0); octadecenoate (n-C18:1); octanoate (n-C8:0); Ornithine; Orotate; Phenylacetaldehyde; Phenethylamine; L-Phenylalanine; Protoheme; Phosphate; (R)-Pantothenate; Propionate (n-C3:0); Propanal; Phenylpropanoate; Phosphonate; L-Proline; L-Prolinylglycine; psicoselysine; O-Phospho-L-serine; Putrescine; Pyridoxamine; Pyridoxal; Pyridoxine; Pyruvate; Quinate; alpha-D-Ribose 5-phosphate; D-Ribose; L-Rhamnose; D-Sorbitol; D-Serine; L-Serine; Shikimate; Sulfite; Sulfate; Spermidine; Succinate; Sucrose; sulfoacetate; D-tartrate; L-tartrate; Taurine; Thiocyanate; Thiamin; L-Threonine; L-Threonine O-3-phosphate; Thymine; Thymidine; trimethylamine; Trimethylamine N-oxide; Trehalose; L-Tryptophan; Thiosulfate; tetradecanoate (n-C14:0); tetradecenoate (n-C14:1); Tyramine; L-Tyrosine; Phosphotyrosine; UDP-N-acetyl-D-glucosamine; UDP-N-acetyl-D-galactosamine; UDPglucose; UDPgalactose; UDP-D-glucuronate; UMP; Uracil; Urea; Uridine; L-Valine; Xanthine; Xanthosine 5'-phosphate; Xanthosine; D-Xylose; L-Xylulose; Zinc.